Arginine and proline metabolism in Ligilactobacillus salivarius
Subsystem of Lactobacillus salivarius strain KLF002 (Tjmoutinho/Lactobacillus), a genome-scale metabolic model of Ligilactobacillus salivarius. It holds 14 reactions and 12 genes.
The model file names no subsystems; reactions are grouped by the subsystem or pathway that their identifiers have in BiGG, VMH, KEGG or MetaCyc, so a group may be only a fragment of its pathway.

reaction | equation | compartment | EC | gene rule | PMID
rxn00179_c: ATP:L-glutamate 5-phosphotransferase | ATP + L-Glutamate ⇌ ADP + L-Glutamyl 5-phosphate | cytosol | 2.7.2.11 | 1624__SBML_DOTVSBML_DOT__peg_._1045 | -
rxn02373_c: L-glutamate-5-semialdehyde:NADP+ 5-oxidoreductase (phosphorylating) | NADPH + H+ + L-Glutamyl 5-phosphate → NADP + Phosphate + L-Glutamate5-semialdehyde | cytosol | 1.2.1.41 | 1624__SBML_DOTVSBML_DOT__peg_._1046 | -
rxn02374_c: L-glutamate 5-semialdehyde dehydratase (spontaneous) | L-Glutamate5-semialdehyde → H2O + H+ + 1-Pyrroline-5-carboxylate | cytosol | - | - | -
rxn00931_c: L-Proline:NADP+ 5-oxidoreductase | NADP + L-Proline ⇌ NADPH + 2 H+ + 1-Pyrroline-5-carboxylate | cytosol | 1.5.1.2 | 1624__SBML_DOTVSBML_DOT__peg_._473 | -
rxn00929_c: L-Proline:NAD+ 5-oxidoreductase | NAD + L-Proline ⇌ NADH + 2 H+ + 1-Pyrroline-5-carboxylate | cytosol | 1.5.1.2 | 1624__SBML_DOTVSBML_DOT__peg_._473 | -
rxn00467_c: L-Ornithine:2-oxo-acid aminotransferase | L-Glutamate + L-Glutamate5-semialdehyde → 2-Oxoglutarate + Ornithine | cytosol | 2.6.1.13 | - | -
rxn00470_c: L-ornithine carboxy-lyase (putrescine-forming) | Ornithine + H+ → CO2 + Putrescine | cytosol | 4.1.1.17 | 1624__SBML_DOTVSBML_DOT__peg_._624 or 1624__SBML_DOTVSBML_DOT__peg_._759 | -
rxn00471_c: L-ornithine ammonia-lyase (cyclizing; L-proline-forming) | Ornithine → NH3 + L-Proline | cytosol | 4.3.1.12 | 1624__SBML_DOTVSBML_DOT__peg_._2053 or 1624__SBML_DOTVSBML_DOT__peg_._2054 | -
rxn01461_c: L-Arginine:4-aminobutanoate amidinotransferase | L-Arginine + GABA ⇌ Ornithine + 4-Guanidinobutanoate | cytosol | 2.1.4.1 | 1624__SBML_DOTVSBML_DOT__peg_._130 or 1624__SBML_DOTVSBML_DOT__peg_._1583 | -
rxn05127_c: gamma-glutamyl-gamma aminobutyric acid dehydrogenase | H2O + NADP + gamma-glutamyl-gamma-butyraldehyde → NADPH + 2 H+ + gamma-Glutamyl-GABA | cytosol | 1.2.1.- | 1624__SBML_DOTVSBML_DOT__peg_._395 | -
rxn02275_c: 4-Guanidinobutanamide amidohydrolase | H2O + 4-Guanidinobutanamide → NH3 + 4-Guanidinobutanoate | cytosol | 3.5.1.4 | 1624__SBML_DOTVSBML_DOT__peg_._1616 | -
rxn05012_c: carbamoyl-phosphate:N2-acetyl-L-ornithine carbamoyltransferase | Carbamoylphosphate + N-Acetylornithine → Phosphate + H+ + N-Acetyl-L-citrulline | cytosol | 2.1.3.9 | 1624__SBML_DOTVSBML_DOT__peg_._131 | -
rxn01851_c: 4-aminobutanal:NAD+ 1-oxidoreductase | H2O + NAD + 4-Aminobutanal → NADH + 2 H+ + GABA | cytosol | 1.2.1.-, 1.2.1.19, 1.2.1.3 | 1624__SBML_DOTVSBML_DOT__peg_._395 | -
rxn05126_c: rxn05126 | H2O + NAD + gamma-glutamyl-gamma-butyraldehyde → NADH + 2 H+ + gamma-Glutamyl-GABA | cytosol | 1.2.1.- | 1624__SBML_DOTVSBML_DOT__peg_._395 | -